CDP-diacylglycerol biosynthesis III in an organism or community that the file does not name
Subsystem of filtered-Reactions.tbl (DriesClose/Validation-PaRMMoSaHN), a genome-scale metabolic model of an organism or community that the file does not name. It holds 17 reactions and 2 genes.

1. sn-Glycerol-3-phosphate:NAD+ 2-oxidoreductase, EC 1.1.1.8
   H+ + NADH + Glycerone-phosphate -> NAD + Glycerol-3-phosphate  (cytosol)
   Genes: EABAIN_07195

2. sn-Glycerol-3-phosphate:NADP+ 2-oxidoreductase, EC 1.1.1.94
   H+ + NADPH + Glycerone-phosphate -> NADP + Glycerol-3-phosphate  (cytosol)
   Genes: EABAIN_07195

3. CTP:phosphatidate cytidyltransferase, EC 2.7.7.41
   CTP + 1,2-diacyl-sn-glycerol 3-phosphate <-> PPi + H+ + CDP-diacylglycerol  (cytosol)
   Genes: EABAIN_11735

4. CDP-diacylglycerol synthetase (n-C12:0), EC 2.7.7.41
   CTP + 1,2-didodecanoyl-sn-glycerol 3-phosphate -> PPi + H+ + CDP-1,2-didodecanoylglycerol  (cytosol)
   Genes: EABAIN_11735

5. CDP-diacylglycerol synthetase (n-C14:0), EC 2.7.7.41
   CTP + 1,2-ditetradecanoyl-sn-glycerol 3-phosphate -> PPi + H+ + CDP-1,2-ditetradecanoylglycerol  (cytosol)
   Genes: EABAIN_11735

6. CDP-diacylglycerol synthetase (n-C14:1), EC 2.7.7.41
   CTP + 1,2-ditetradec-7-enoyl-sn-glycerol 3-phosphate -> PPi + H+ + CDP-1,2-ditetradec-7-enoylglycerol  (cytosol)
   Genes: EABAIN_11735

7. CDP-diacylglycerol synthetase (n-C16:0), EC 2.7.7.41
   CTP + 1,2-dihexadecanoyl-sn-glycerol 3-phosphate -> PPi + H+ + CDP-1,2-dihexadecanoylglycerol  (cytosol)
   Genes: EABAIN_11735

8. CDP-diacylglycerol synthetase (n-C16:1), EC 2.7.7.41
   CTP + 1,2-dihexadec-9-enoyl-sn-glycerol 3-phosphate -> PPi + H+ + CDP-1,2-dihexadec-9-enoylglycerol  (cytosol)
   Genes: EABAIN_11735

9. CDP-diacylglycerol synthetase (n-C18:0), EC 2.7.7.41
   CTP + 1,2-dioctadecanoyl-sn-glycerol 3-phosphate -> PPi + H+ + CDP-1,2-dioctadecanoylglycerol  (cytosol)
   Genes: EABAIN_11735

10. CDP-diacylglycerol synthetase (n-C18:1), EC 2.7.7.41
   CTP + 1,2-dioctadec-11-enoyl-sn-glycerol 3-phosphate -> PPi + H+ + CDP-1,2-dioctadec-11-enoylglycerol  (cytosol)
   Genes: EABAIN_11735

11. isoheptadecanoyl-phosphatidate cytidylyltransferase, EC 2.7.7.41
   CTP + 1,2-diisoheptadecanoyl-sn-glycerol 3-phosphate <-> PPi + H+ + CDP-1,2-diisoheptadecanoylglycerol  (cytosol)
   Genes: EABAIN_11735

12. anteisoheptadecanoyl-phosphatidate cytidylyltransferase, EC 2.7.7.41
   CTP + 1,2-dianteisoheptadecanoyl-sn-glycerol 3-phosphate <-> PPi + H+ + CDP-1,2-dianteisoheptadecanoylglycerol  (cytosol)
   Genes: EABAIN_11735

13. isotetradecanoyl-phosphatidate cytidylyltransferase, EC 2.7.7.41
   CTP + 1,2-diisotetradecanoyl-sn-glycerol 3-phosphate <-> PPi + H+ + CDP-1,2-diisotetradecanoylglycerol  (cytosol)
   Genes: EABAIN_11735

14. isopentadecanoyl-phosphatidate cytidylyltransferase, EC 2.7.7.41
   CTP + 1,2-diisopentadecanoyl-sn-glycerol 3-phosphate <-> PPi + H+ + CDP-1,2-diisopentadecanoylglycerol  (cytosol)
   Genes: EABAIN_11735

15. anteisopentadecanoyl-phosphatidate cytidylyltransferase, EC 2.7.7.41
   CTP + 1,2-dianteisopentadecanoyl-sn-glycerol 3-phosphate <-> PPi + H+ + CDP-1,2-dianteisopentadecanoylglycerol  (cytosol)
   Genes: EABAIN_11735

16. isohexadecanoyl-phosphatidate cytidylyltransferase, EC 2.7.7.41
   CTP + 1,2-diisohexadecanoyl-sn-glycerol 3-phosphate <-> PPi + H+ + CDP-1,2-diisohexadecanoylglycerol  (cytosol)
   Genes: EABAIN_11735

17. CDP-2-O-(3'-hydroxy)geranyl-3-O-geranyl-sn-glycerol synthase, EC 2.7.7.41
   CTP + 2-O-(3’-hydroxy)geranyl-3-O-geranyl-sn-glycerol -> PPi + CDP-2-O-(3’-hydroxy)geranyl-3-O-geranyl-sn-glycerol  (cytosol)
   Genes: EABAIN_11735

Genes: EABAIN_07195, EABAIN_11735